Path2Models BMID000000141576: Glutathione metabolism
Organism: Listeria monocytogenes serovar 1/2a (strain ATCC BAA-679 / EGD-e)
7 reactions and 12 genes.
The model assigns no subsystems; reactions are grouped by the KEGG pathway of their KEGG reaction, so a group may be only a fragment of its pathway. Arrows are two-way because the pipeline did not curate directions.

1. 6-phospho-D-gluconate:NADP+ 2-oxidoreductase (decarboxylating), EC 1.1.1.-, 1.1.1.44
   CO(2) + D-ribulose 5-phosphate(2-) + NADPH <=> 6-phosphonatooxy-D-gluconate + NADP(+)  (intracellular)
   Genes: lmo1376 or MetaCyc_LMO1376_MONOMER

2. D-glucose-6-phosphate:NADP+ 1-oxidoreductase, EC 1.1.1.49
   H(+) + 6-O-phosphono-D-glucono-1,5-lactone + NADPH <=> NADP(+) + beta-D-glucose 6-phosphate(2-)  (intracellular)
   Genes: lmo1978 or MetaCyc_LMO1978_MONOMER

3. Isocitrate:NADP+ oxidoreductase (decarboxylating), EC 1.1.1.42
   CO(2) + 2-oxoglutarate + NADPH <=> NADP(+) + isocitrate(3-)  (intracellular)
   Genes: citC [lmo1566]

4. glutathione:NADP+ oxidoreductase, EC 1.6.4.2, 1.8.1.7
   H(+) + glutathione disulfide(2-) + NADPH <=> NADP(+) + 2 glutathione  (intracellular)
   Genes: lmo0906 or lmo1433 or MetaCyc_LMO1433_MONOMER or MetaCyc_LMO0906_MONOMER

5. glutathione:hydrogen-peroxide oxidoreductase, EC 1.11.1.9
   hydrogen peroxide + 2 glutathione <=> glutathione disulfide(2-) + 2 H2O  (intracellular)
   Genes: lmo0983

6. gamma-L-glutamyl-L-cysteine:glycine ligase (ADP-forming), EC 6.3.2.3
   H(+) + glutathione + ADP + phosphate <=> glycine + ATP + L-gamma-glutamyl-L-cysteinate(1-)  (intracellular)
   Genes: MetaCyc_LMO2770_MONOMER

7. L-glutamate:L-cysteine gamma-ligase (ADP-forming), EC 6.3.2.2
   H(+) + L-gamma-glutamyl-L-cysteinate(1-) + ADP + phosphate <=> ATP + L-cysteine zwitterion + L-glutamate  (intracellular)
   Genes: lmo2770 or MetaCyc_LMO2770_MONOMER

Genes: lmo1376, MetaCyc_LMO1376_MONOMER, lmo1978, MetaCyc_LMO1978_MONOMER, lmo0983, citC, lmo2770, MetaCyc_LMO2770_MONOMER, lmo0906, lmo1433, MetaCyc_LMO1433_MONOMER, MetaCyc_LMO0906_MONOMER